One subsystem of AGORA2 Escherichia coli O127 H6 str E2348 69, a genome-scale metabolic model of Escherichia coli O127 H6 str E2348 69, version 2.01: 190 reactions and 26 genes (part 1 of 2).

reaction | equation | compartment | EC | gene rule | PMID
14-methyl-hexa-decanoyl-ACP[acyl-carrier-protein] transferase | 14-methyl-hexa-decanoyl-ACP + Coenzyme A <=> acyl carrier protein + fa12coa,Anteiso-C17:0 CoA Anteisoheptadecanoyl-CoA | cytosol | 2.3.1.180 | E2348C_RS06315 | -
2-methylbutanoyl-CoA[acyl-carrier-protein] transferase | 2-methylbutanoyl-CoA(4-) + acyl carrier protein <=> 2-methylbutanoyl-ACP,2-methylbutyryl-ACP + Coenzyme A | cytosol | 2.3.1.180 | E2348C_RS06315 | -
12-methyl-tetra-decanoyl-ACP[acyl-carrier-protein] transferase | 12-methyl-tetra-decanoyl-ACP + Coenzyme A <=> acyl carrier protein + fa4coa,Anteiso-C15:0 CoA Anteisopentadecanoyl-CoA | cytosol | 2.3.1.180 | E2348C_RS06315 | -
2-methylpropionyl-CoA[acyl-carrier-protein] transferase | acyl carrier protein + isobutyryl-CoA(4-) <=> 2-methylpropionyl-ACP,isobutyryl-ACP + Coenzyme A | cytosol | 2.3.1.180 | E2348C_RS06315 | -
14-methyl-pentadecanoyl-ACP[acyl-carrier-protein] transferase | 14-methyl-pentadecanoyl-ACP + Coenzyme A <=> acyl carrier protein + fa6coa,Iso-C16:0 CoA Isohexadecanoyl-CoA | cytosol | 2.3.1.180 | E2348C_RS06315 | -
15-methyl-hexa-decanoyl-ACP[acyl-carrier-protein] transferase | 15-methyl-hexa-decanoyl-ACP + Coenzyme A <=> acyl carrier protein + fa11coa, Iso-C17:0 CoA Isoheptadecanoyl-CoA | cytosol | 2.3.1.180 | E2348C_RS06315 | -
13-methyl-tetra-decanoyl-ACP[acyl-carrier-protein] transferase | 13-methyl-tetra-decanoyl-ACP + Coenzyme A <=> acyl carrier protein + fa3coa,Iso-C15:0 CoA Isopentadecanoyl-CoA | cytosol | 2.3.1.180 | E2348C_RS06315 | -
12-methyl-tridecanoyl-ACP[acyl-carrier-protein] transferase | 12-methyl-tridecanoyl-ACP + Coenzyme A <=> acyl carrier protein + fa1coa,Iso-C14:0 CoA Isotetradecanoyl-CoA | cytosol | 2.3.1.180 | E2348C_RS06315 | -
3-methylbutanoyl-CoA[acyl-carrier-protein] transferase | acyl carrier protein + Isovaleryl-CoA <=> 3-methylbutanoyl-ACP,isovaleryl-ACP + Coenzyme A | cytosol | 2.3.1.180 | E2348C_RS06315 | -
hexadecanoyl-ACP[acyl-carrier-protein] transferase | Coenzyme A + Palmitoyl-ACP (n-C16:0ACP) <=> acyl carrier protein + Palmitoyl-CoA (n-C16:0CoA) | cytosol | 2.3.1.180 | E2348C_RS06315 | -
stearyl-ACP[acyl-carrier-protein] transferase | Coenzyme A + Octadecanoyl-ACP (n-C18:0ACP) <=> acyl carrier protein + Stearoyl-CoA (n-C18:0CoA) | cytosol | 2.3.1.180 | E2348C_RS06315 | -
tetradecanoyl-ACP[acyl-carrier-protein] transferase | Coenzyme A + Myristoyl-ACP (n-C14:0ACP) <=> acyl carrier protein + Tetradecanoyl-CoA (n-C14:0CoA) | cytosol | 2.3.1.180 | E2348C_RS06315 | -
myristoyl-1-acylglycerol-3-phosphate O-acyltransferase | 1-tetradecanoyl-sn-glycerol 3-phosphate + Tetradecanoyl-CoA (n-C14:0CoA) => Coenzyme A + 1,2-ditetradecanoyl-sn-glycerol 3-phosphate | cytosol | 2.3.1.51 | E2348C_RS17775 | -
CDP-diacylglycerol synthetase (n-C14:0) | CTP + proton + 1,2-ditetradecanoyl-sn-glycerol 3-phosphate => CDP-1,2-ditetradecanoylglycerol + Diphosphate | cytosol | 2.7.7.41 | E2348C_RS00930 | -
CDP-Diacylglycerol pyrophostatase (n-C14:0) | CDP-1,2-ditetradecanoylglycerol + Water => CMP + 2 proton + 1,2-ditetradecanoyl-sn-glycerol 3-phosphate | cytosol | 3.6.1.26 | E2348C_RS22685 | -
Phosphatidylglycerol synthase (n-C14:0) | CDP-1,2-ditetradecanoylglycerol + Glycerol 3-phosphate => CMP + proton + Phosphatidylglycerophosphate (ditetradecanoyl, n-C14:0) | cytosol | 2.7.8.5 | E2348C_RS10870 | -
phosphatidylglycerol phosphate phosphatase (n-C14:0) | Water + Phosphatidylglycerophosphate (ditetradecanoyl, n-C14:0) => Phosphatidylglycerol (ditetradecanoyl, n-C14:0) + hydrogenphosphate | cytosol | 3.1.3.27 | E2348C_RS01855 or E2348C_RS07820 | -
myristoyl-cardiolipin synthase | 2 Phosphatidylglycerol (ditetradecanoyl, n-C14:0) <=> cardiolipin (tetratetradecanoyl, n-C14:0) + Glycerol | cytosol | 2.7.8.- | E2348C_RS03970 or E2348C_RS07315 | -
palmitoyl-cardiolipin synthase | 2 Phosphatidylglycerol (dihexadecanoyl, n-C16:0) <=> cardiolipin (tetrahexadecanoyl, n-C16:0) + Glycerol | cytosol | 2.7.8.- | E2348C_RS03970 or E2348C_RS07315 | -
stearoyl-cardiolipin synthase | 2 Phosphatidylglycerol (dioctadecanoyl, n-C18:0) <=> cardiolipin (tetraoctadecanoyl, n-C18:0) + Glycerol | cytosol | 2.7.8.- | E2348C_RS03970 or E2348C_RS07315 | -
anteisopentadecanoyl-cardiolipin synthase | 2 Phosphatidylglycerol (12-methyl-tetradecanoyl, anteiso-C15) <=> cardiolipin (12-methyl-tetradecanoyl, anteiso-C15) + Glycerol | cytosol | 2.7.8.- | E2348C_RS03970 or E2348C_RS07315 | -
anteisoheptadecanoyl-cardiolipin synthase | 2 Phosphatidylglycerol (14-methyl-hexadecanoyl, anteiso-C17) <=> cardiolipin (14-methyl-hexadecanoyl, anteiso-C17) + Glycerol | cytosol | 2.7.8.- | E2348C_RS07315 or E2348C_RS03970 | -
isotetradecanoyl-cardiolipin synthase | 2 Phosphatidylglycerol (12-methyltridecanoyl, iso-C14) <=> cardiolipin (12-methyl-tridecanoyl, iso-C14) + Glycerol | cytosol | 2.7.8.- | E2348C_RS07315 or E2348C_RS03970 | -
isopentadecanoyl-cardiolipin synthase | 2 Phosphatidylglycerol (13-methyltetradecanoyl, iso-C15) <=> cardiolipin (13-methyl-tetradecanoyl, iso-C15) + Glycerol | cytosol | 2.7.8.- | E2348C_RS07315 or E2348C_RS03970 | -
isohexadecanoyl-cardiolipin synthase | 2 Phosphatidylglycerol (14-methylpentadecanoyl, iso-C16) <=> cardiolipin (14-methyl-pentadecanoyl, iso-C16) + Glycerol | cytosol | 2.7.8.- | E2348C_RS03970 or E2348C_RS07315 | -
isoheptadecanoyl-cardiolipin synthase | 2 Phosphatidylglycerol (15-methyl-hexadecanoyl, iso-C17) <=> cardiolipin (15-methyl-hexadecanoyl, iso-C17) + Glycerol | cytosol | 2.7.8.- | E2348C_RS07315 or E2348C_RS03970 | -
Glycerol dehydrogenase | Glycerol + Nicotinamide adenine dinucleotide => glycerone + proton + Nicotinamide adenine dinucleotide - reduced | cytosol | 1.1.1.6 | E2348C_RS02640 or E2348C_RS22875 | -
Glycerol Kinase | ATP + Glycerol => ADP + Glycerol 3-phosphate + proton | cytosol | 2.7.1.30 | E2348C_RS22725 | -
glycerol-3-phosphate acyltransferase (C12:0) | Dodecanoyl-ACP (n-C12:0ACP) + Glycerol 3-phosphate => 1-acyl-sn-glycerol 3-phosphate(2-) + acyl carrier protein | cytosol | 2.3.1.15 | E2348C_RS23460 or (E2348C_RS17995 and E2348C_RS06305) | -
1-tetradecanoyl-sn-glycerol 3-phosphate O-acyltransferase (n-C12:0) | 1-acyl-sn-glycerol 3-phosphate(2-) + Dodecanoyl-ACP (n-C12:0ACP) => acyl carrier protein + 1,2-didodecanoyl-sn-glycerol 3-phosphate | cytosol | 2.3.1.51 | E2348C_RS17775 | -
CDP-diacylglycerol synthetase (n-C12:0) | CTP + proton + 1,2-didodecanoyl-sn-glycerol 3-phosphate => CDP-1,2-didodecanoylglycerol + Diphosphate | cytosol | 2.7.7.41 | E2348C_RS00930 | -
CDP-Diacylglycerol pyrophostatase (n-C12:0) | CDP-1,2-didodecanoylglycerol + Water => CMP + 2 proton + 1,2-didodecanoyl-sn-glycerol 3-phosphate | cytosol | 3.6.1.26 | E2348C_RS22685 | -
Phosphatidylglycerol synthase (n-C12:0) | CDP-1,2-didodecanoylglycerol + Glycerol 3-phosphate => CMP + proton + Phosphatidylglycerophosphate (didodecanoyl, n-C12:0) | cytosol | 2.7.8.5 | E2348C_RS10870 | -
phosphatidylglycerol phosphate phosphatase (n-C14:0) | Water + Phosphatidylglycerophosphate (didodecanoyl, n-C12:0) => Phosphatidylglycerol (didodecanoyl, n-C12:0) + hydrogenphosphate | cytosol | 3.1.3.27 | E2348C_RS01855 or E2348C_RS07820 | -
Phosphatidylserine syntase (n-C12:0) | CDP-1,2-didodecanoylglycerol + L-serine => CMP + proton + phosphatidylserine (didodecanoyl, n-C12:0) | cytosol | 2.7.8.8 | E2348C_RS15335 | -
Phosphatidylserine decarboxylase (n-C12:0) | proton + phosphatidylserine (didodecanoyl, n-C12:0) => Carbon dioxide + phosphatidylethanolamine (didodecanoyl, n-C12:0) | cytosol | 4.1.1.65 | E2348C_RS24145 | -
Lysophospholipase L1 (2-acylglycerophosphotidate, n-C12:0) | 1-acyl-sn-glycerol 3-phosphate(2-) + Water => laurate + Glycerol 3-phosphate + proton | cytosol | 3.1.1.5 | E2348C_RS22140 | -
glycerol-3-phosphate acyltransferase (C14:0) | Glycerol 3-phosphate + Myristoyl-ACP (n-C14:0ACP) => 1-tetradecanoyl-sn-glycerol 3-phosphate + acyl carrier protein | cytosol | 2.3.1.15 | E2348C_RS23460 or (E2348C_RS17995 and E2348C_RS06305) | -
1-tetradecanoyl-sn-glycerol 3-phosphate O-acyltransferase (n-C14:0) | 1-tetradecanoyl-sn-glycerol 3-phosphate + Myristoyl-ACP (n-C14:0ACP) => acyl carrier protein + 1,2-ditetradecanoyl-sn-glycerol 3-phosphate | cytosol | 2.3.1.51 | E2348C_RS17775 | -
Lysophospholipase L1 (2-acylglycerophosphotidate, n-C14:0) | 1-tetradecanoyl-sn-glycerol 3-phosphate + Water => Glycerol 3-phosphate + proton + tetradecanoate (n-C14:0) | cytosol | 3.1.1.5 | E2348C_RS22140 | -
glycerol-3-phosphate acyltransferase (C14:1) | Glycerol 3-phosphate + cis-tetradec-7-enoyl-[acyl-carrier protein] (n-C14:1) => 1-tetradec-7-enoyl-sn-glycerol 3-phosphate + acyl carrier protein | cytosol | 2.3.1.15 | E2348C_RS23460 or (E2348C_RS06305 and E2348C_RS17995) | -
1-tetradec-7-enoyl-sn-glycerol 3-phosphate O-acyltransferase (n-C14:1) | 1-tetradec-7-enoyl-sn-glycerol 3-phosphate + cis-tetradec-7-enoyl-[acyl-carrier protein] (n-C14:1) => acyl carrier protein + 1,2-ditetradec-7-enoyl-sn-glycerol 3-phosphate | cytosol | 2.3.1.51 | E2348C_RS17775 | -
CDP-diacylglycerol synthetase (n-C14:1) | CTP + proton + 1,2-ditetradec-7-enoyl-sn-glycerol 3-phosphate => CDP-1,2-ditetradec-7-enoylglycerol + Diphosphate | cytosol | 2.7.7.41 | E2348C_RS00930 | -
CDP-Diacylglycerol pyrophostatase (n-C14:1) | CDP-1,2-ditetradec-7-enoylglycerol + Water => CMP + 2 proton + 1,2-ditetradec-7-enoyl-sn-glycerol 3-phosphate | cytosol | 3.6.1.26 | E2348C_RS22685 | -
Phosphatidylglycerol synthase (n-C14:1) | CDP-1,2-ditetradec-7-enoylglycerol + Glycerol 3-phosphate => CMP + proton + Phosphatidylglycerophosphate (ditetradec-7-enoyl, n-C14:1) | cytosol | 2.7.8.5 | E2348C_RS10870 | -
phosphatidylglycerol phosphate phosphatase (n-C14:1) | Water + Phosphatidylglycerophosphate (ditetradec-7-enoyl, n-C14:1) => Phosphatidylglycerol (ditetradec-7-enoyl, n-C14:1) + hydrogenphosphate | cytosol | 3.1.3.27 | E2348C_RS01855 or E2348C_RS07820 | -
Phosphatidylserine syntase (n-C14:1) | CDP-1,2-ditetradec-7-enoylglycerol + L-serine => CMP + proton + phosphatidylserine (ditetradec-7-enoyl, n-C14:1) | cytosol | 2.7.8.8 | E2348C_RS15335 | -
Phosphatidylserine decarboxylase (n-C14:1) | proton + phosphatidylserine (ditetradec-7-enoyl, n-C14:1) => Carbon dioxide + phosphatidylethanolamine (ditetradec-7-enoyl, n-C14:1) | cytosol | 4.1.1.65 | E2348C_RS24145 | -
Lysophospholipase L1 (2-acylglycerophosphotidate, n-C14:1) | 1-tetradec-7-enoyl-sn-glycerol 3-phosphate + Water => Glycerol 3-phosphate + proton + tetradecenoate (n-C14:1) | cytosol | 3.1.1.5 | E2348C_RS22140 | -
glycerol-3-phosphate acyltransferase (C16:0) | Glycerol 3-phosphate + Palmitoyl-ACP (n-C16:0ACP) => 1-hexadecanoyl-sn-glycerol 3-phosphate + acyl carrier protein | cytosol | 2.3.1.15 | E2348C_RS23460 or (E2348C_RS06305 and E2348C_RS17995) | -
palmitoyl-1-acylglycerol-3-phosphate O-acyltransferase | 1-hexadecanoyl-sn-glycerol 3-phosphate + Palmitoyl-CoA (n-C16:0CoA) => Coenzyme A + 1,2-dihexadecanoyl-sn-glycerol 3-phosphate | cytosol | 2.3.1.51 | E2348C_RS17775 | -
CDP-diacylglycerol synthetase (n-C16:0) | CTP + proton + 1,2-dihexadecanoyl-sn-glycerol 3-phosphate => CDP-1,2-dihexadecanoylglycerol + Diphosphate | cytosol | 2.7.7.41 | E2348C_RS00930 | -
CDP-Diacylglycerol pyrophostatase (n-C16:0) | CDP-1,2-dihexadecanoylglycerol + Water => CMP + 2 proton + 1,2-dihexadecanoyl-sn-glycerol 3-phosphate | cytosol | 3.6.1.26 | E2348C_RS22685 | -
Phosphatidylglycerol synthase (n-C16:0) | CDP-1,2-dihexadecanoylglycerol + Glycerol 3-phosphate => CMP + proton + Phosphatidylglycerophosphate (dihexadecanoyl, n-C16:0) | cytosol | 2.7.8.5 | E2348C_RS10870 | -
phosphatidylglycerol phosphate phosphatase (n-C16:0) | Water + Phosphatidylglycerophosphate (dihexadecanoyl, n-C16:0) => Phosphatidylglycerol (dihexadecanoyl, n-C16:0) + hydrogenphosphate | cytosol | 3.1.3.27 | E2348C_RS01855 or E2348C_RS07820 | -
Phosphatidylserine syntase (n-C16:0) | CDP-1,2-dihexadecanoylglycerol + L-serine => CMP + proton + phosphatidylserine (dihexadecanoyl, n-C16:0) | cytosol | 2.7.8.8 | E2348C_RS15335 | -
Phosphatidylserine decarboxylase (n-C16:0) | proton + phosphatidylserine (dihexadecanoyl, n-C16:0) => Carbon dioxide + phosphatidylethanolamine (dihexadecanoyl, n-C16:0) | cytosol | 4.1.1.65 | E2348C_RS24145 | -
1-hexadecanoyl-sn-glycerol 3-phosphate O-acyltransferase (n-C16:0) | 1-hexadecanoyl-sn-glycerol 3-phosphate + Palmitoyl-ACP (n-C16:0ACP) => acyl carrier protein + 1,2-dihexadecanoyl-sn-glycerol 3-phosphate | cytosol | 2.3.1.51 | E2348C_RS17775 | -
Lysophospholipase L1 (2-acylglycerophosphotidate, n-C16:0) | 1-hexadecanoyl-sn-glycerol 3-phosphate + Water => Glycerol 3-phosphate + proton + Hexadecanoate (n-C16:0) | cytosol | 3.1.1.5 | E2348C_RS22140 | -
glycerol-3-phosphate acyltransferase (C16:1) | Glycerol 3-phosphate + cis-hexadec-9-enoyl-[acyl-carrier protein] (n-C16:1) => 1-hexadec-9-enoyl-sn-glycerol 3-phosphate + acyl carrier protein | cytosol | 2.3.1.15 | E2348C_RS23460 or (E2348C_RS06305 and E2348C_RS17995) | -
1-hexadec-7-enoyl-sn-glycerol 3-phosphate O-acyltransferase (n-C16:1) | 1-hexadec-9-enoyl-sn-glycerol 3-phosphate + cis-hexadec-9-enoyl-[acyl-carrier protein] (n-C16:1) => acyl carrier protein + 1,2-dihexadec-9-enoyl-sn-glycerol 3-phosphate | cytosol | 2.3.1.51 | E2348C_RS17775 | -
CDP-diacylglycerol synthetase (n-C16:1) | CTP + proton + 1,2-dihexadec-9-enoyl-sn-glycerol 3-phosphate => CDP-1,2-dihexadec-9-enoylglycerol + Diphosphate | cytosol | 2.7.7.41 | E2348C_RS00930 | -
CDP-Diacylglycerol pyrophostatase (n-C16:1) | CDP-1,2-dihexadec-9-enoylglycerol + Water => CMP + 2 proton + 1,2-dihexadec-9-enoyl-sn-glycerol 3-phosphate | cytosol | 3.6.1.26 | E2348C_RS22685 | -
Phosphatidylglycerol synthase (n-C16:1) | CDP-1,2-dihexadec-9-enoylglycerol + Glycerol 3-phosphate => CMP + proton + Phosphatidylglycerophosphate (dihexadec-9-enoyl, n-C16:1) | cytosol | 2.7.8.5 | E2348C_RS10870 | -
phosphatidylglycerol phosphate phosphatase (n-C16:1) | Water + Phosphatidylglycerophosphate (dihexadec-9-enoyl, n-C16:1) => Phosphatidylglycerol (dihexadec-9-enoyl, n-C16:1) + hydrogenphosphate | cytosol | 3.1.3.27 | E2348C_RS01855 or E2348C_RS07820 | -
Phosphatidylserine syntase (n-C16:1) | CDP-1,2-dihexadec-9-enoylglycerol + L-serine => CMP + proton + phosphatidylserine (dihexadec-9-enoyl, n-C16:1) | cytosol | 2.7.8.8 | E2348C_RS15335 | -
Phosphatidylserine decarboxylase (n-C16:1) | proton + phosphatidylserine (dihexadec-9-enoyl, n-C16:1) => Carbon dioxide + phosphatidylethanolamine (dihexadec-9enoyl, n-C16:1) | cytosol | 4.1.1.65 | E2348C_RS24145 | -
Lysophospholipase L1 (2-acylglycerophosphotidate, n-C16:1) | 1-hexadec-9-enoyl-sn-glycerol 3-phosphate + Water => Glycerol 3-phosphate + proton + Hexadecenoate (n-C16:1) | cytosol | 3.1.1.5 | E2348C_RS22140 | -
glycerol-3-phosphate acyltransferase (C18:0) | Glycerol 3-phosphate + Octadecanoyl-ACP (n-C18:0ACP) => 1-octadecanoyl-sn-glycerol 3-phosphate + acyl carrier protein | cytosol | 2.3.1.15 | E2348C_RS23460 or (E2348C_RS06305 and E2348C_RS17995) | -
stearoyl-1-acylglycerol-3-phosphate O-acyltransferase | 1-octadecanoyl-sn-glycerol 3-phosphate + Stearoyl-CoA (n-C18:0CoA) => Coenzyme A + 1,2-dioctadecanoyl-sn-glycerol 3-phosphate | cytosol | 2.3.1.51 | E2348C_RS17775 | -
CDP-diacylglycerol synthetase (n-C18:0) | CTP + proton + 1,2-dioctadecanoyl-sn-glycerol 3-phosphate => CDP-1,2-dioctadecanoylglycerol + Diphosphate | cytosol | 2.7.7.41 | E2348C_RS00930 | -
CDP-Diacylglycerol pyrophostatase (n-C18:0) | CDP-1,2-dioctadecanoylglycerol + Water => CMP + 2 proton + 1,2-dioctadecanoyl-sn-glycerol 3-phosphate | cytosol | 3.6.1.26 | E2348C_RS22685 | -
Phosphatidylglycerol synthase (n-C18:0) | CDP-1,2-dioctadecanoylglycerol + Glycerol 3-phosphate => CMP + proton + Phosphatidylglycerophosphate (dioctadecanoyl, n-C18:0) | cytosol | 2.7.8.5 | E2348C_RS10870 | -
phosphatidylglycerol phosphate phosphatase (n-C18:0) | Water + Phosphatidylglycerophosphate (dioctadecanoyl, n-C18:0) => Phosphatidylglycerol (dioctadecanoyl, n-C18:0) + hydrogenphosphate | cytosol | 3.1.3.27 | E2348C_RS01855 or E2348C_RS07820 | -
Phosphatidylserine syntase (n-C18:0) | CDP-1,2-dioctadecanoylglycerol + L-serine => CMP + proton + phosphatidylserine (dioctadecanoyl, n-C18:0) | cytosol | 2.7.8.8 | E2348C_RS15335 | -
Phosphatidylserine decarboxylase (n-C18:0) | proton + phosphatidylserine (dioctadecanoyl, n-C18:0) => Carbon dioxide + phosphatidylethanolamine (dioctadecanoyl, n-C18:0) | cytosol | 4.1.1.65 | E2348C_RS24145 | -
1-octadecanoyl-sn-glycerol 3-phosphate O-acyltransferase (n-C18:0) | 1-octadecanoyl-sn-glycerol 3-phosphate + Octadecanoyl-ACP (n-C18:0ACP) => acyl carrier protein + 1,2-dioctadecanoyl-sn-glycerol 3-phosphate | cytosol | 2.3.1.51 | E2348C_RS17775 | -
Lysophospholipase L1 (2-acylglycerophosphotidate, n-C18:0) | 1-octadecanoyl-sn-glycerol 3-phosphate + Water => Glycerol 3-phosphate + proton + octadecanoate (n-C18:0) | cytosol | 3.1.1.5 | E2348C_RS22140 | -
glycerol-3-phosphate acyltransferase (C18:1) | Glycerol 3-phosphate + cis-octadec-11-enoyl-[acyl-carrier protein] (n-C18:1) => 1-octadec-11-enoyl-sn-glycerol 3-phosphate + acyl carrier protein | cytosol | 2.3.1.15 | E2348C_RS23460 or (E2348C_RS06305 and E2348C_RS17995) | -
1-octadec-7-enoyl-sn-glycerol 3-phosphate O-acyltransferase (n-C18:1) | 1-octadec-11-enoyl-sn-glycerol 3-phosphate + cis-octadec-11-enoyl-[acyl-carrier protein] (n-C18:1) => acyl carrier protein + 1,2-dioctadec-11-enoyl-sn-glycerol 3-phosphate | cytosol | 2.3.1.51 | E2348C_RS17775 | -
CDP-diacylglycerol synthetase (n-C18:1) | CTP + proton + 1,2-dioctadec-11-enoyl-sn-glycerol 3-phosphate => CDP-1,2-dioctadec-11-enoylglycerol + Diphosphate | cytosol | 2.7.7.41 | E2348C_RS00930 | -
CDP-Diacylglycerol pyrophostatase (n-C18:1) | CDP-1,2-dioctadec-11-enoylglycerol + Water => CMP + 2 proton + 1,2-dioctadec-11-enoyl-sn-glycerol 3-phosphate | cytosol | 3.6.1.26 | E2348C_RS22685 | -
Phosphatidylglycerol synthase (n-C18:1) | CDP-1,2-dioctadec-11-enoylglycerol + Glycerol 3-phosphate => CMP + proton + Phosphatidylglycerophosphate (dioctadec-11-enoyl, n-C18:1) | cytosol | 2.7.8.5 | E2348C_RS10870 | -
phosphatidylglycerol phosphate phosphatase (n-C18:1) | Water + Phosphatidylglycerophosphate (dioctadec-11-enoyl, n-C18:1) => Phosphatidylglycerol (dioctadec-11-enoyl, n-C18:1) + hydrogenphosphate | cytosol | 3.1.3.27 | E2348C_RS01855 or E2348C_RS07820 | -
Phosphatidylserine syntase (n-C18:1) | CDP-1,2-dioctadec-11-enoylglycerol + L-serine => CMP + proton + phosphatidylserine (dioctadec-11-enoyl, n-C18:1) | cytosol | 2.7.8.8 | E2348C_RS15335 | -
Phosphatidylserine decarboxylase (n-C18:1) | proton + phosphatidylserine (dioctadec-11-enoyl, n-C18:1) => Carbon dioxide + phosphatidylethanolamine (dioctadec-11-enoyl, n-C18:1) | cytosol | 4.1.1.65 | E2348C_RS24145 | -
Lysophospholipase L1 (2-acylglycerophosphotidate, n-C18:1) | 1-octadec-11-enoyl-sn-glycerol 3-phosphate + Water => Glycerol 3-phosphate + proton + octadecenoate (n-C18:1) | cytosol | 3.1.1.5 | E2348C_RS22140 | -
anteisopentadecanoyl-glycerol-3-phosphate O-acyltransferase | fa4coa,Anteiso-C15:0 CoA Anteisopentadecanoyl-CoA + Glycerol 3-phosphate + proton => 1-anteisopentadecanoyl-sn-glycerol 3-phosphate (12-methyl-tetradecanoyl, anteiso-C15) + Coenzyme A | cytosol | 2.3.1.15 | E2348C_RS23460 or (E2348C_RS17995 and E2348C_RS06305) | -
anteisopentadecanoyl-1-acylglycerol-3-phosphate O-acyltransferase | 1-anteisopentadecanoyl-sn-glycerol 3-phosphate (12-methyl-tetradecanoyl, anteiso-C15) + fa4coa,Anteiso-C15:0 CoA Anteisopentadecanoyl-CoA => Coenzyme A + proton + 1,2-dianteisopentadecanoyl-sn-glycerol 3-phosphate (12-methyl-tetradecanoyl, anteiso-C15) | cytosol | 2.3.1.51 | E2348C_RS17775 | -
anteisopentadecanoyl-phosphatidate cytidylyltransferase | CTP + proton + 1,2-dianteisopentadecanoyl-sn-glycerol 3-phosphate (12-methyl-tetradecanoyl, anteiso-C15) => CDP-1,2-dianteisopentadecanoylglycerol (12-methyl-tetradecanoyl, anteiso-C15) + Diphosphate | cytosol | 2.7.7.41 | E2348C_RS00930 | -
anteisopentadecanoyl-CDPdiacylglycerolsn-glycerol-3-phosphate 3-phosphatidyltransferase | CDP-1,2-dianteisopentadecanoylglycerol (12-methyl-tetradecanoyl, anteiso-C15) + Glycerol 3-phosphate => CMP + proton + Phosphatidylglycerophosphate (12-methyl-tetradecanoyl, anteiso-C15) | cytosol | 2.7.8.5 | E2348C_RS10870 | -
anteisopentadecanoyl-Phosphatidylglycerophosphate phosphohydrolase | Water + Phosphatidylglycerophosphate (12-methyl-tetradecanoyl, anteiso-C15) => Phosphatidylglycerol (12-methyl-tetradecanoyl, anteiso-C15) + hydrogenphosphate | cytosol | 3.1.3.27 | E2348C_RS01855 or E2348C_RS07820 | -
anteisopentadecanoyl-CDPdiacylglycerol-serine O-phosphatidyltransferase | CDP-1,2-dianteisopentadecanoylglycerol (12-methyl-tetradecanoyl, anteiso-C15) + L-serine => CMP + proton + Phosphatidylserine (12-methyl-tetradecanoyl, anteiso-C15) | cytosol | 2.7.8.8 | E2348C_RS15335 | -
anteisopentadecanoyl-phosphatidylserine decarboxylase | proton + Phosphatidylserine (12-methyl-tetradecanoyl, anteiso-C15) => Carbon dioxide + Phosphatidylethanolamine (12-methyl-tetradecanoyl, anteiso-C15) | cytosol | 4.1.1.65 | E2348C_RS24145 | -
anteisoheptadecanoyl-glycerol-3-phosphate O-acyltransferase | fa12coa,Anteiso-C17:0 CoA Anteisoheptadecanoyl-CoA + Glycerol 3-phosphate => 1-anteisoheptadecanoyl-sn-glycerol 3-phosphate (14-methyl-hexadecanoyl, anteiso-C17) + Coenzyme A | cytosol | 2.3.1.15 | E2348C_RS23460 or (E2348C_RS17995 and E2348C_RS06305) | -
anteisoheptadecanoyl-1-acylglycerol-3-phosphate O-acyltransferase | 1-anteisoheptadecanoyl-sn-glycerol 3-phosphate (14-methyl-hexadecanoyl, anteiso-C17) + fa12coa,Anteiso-C17:0 CoA Anteisoheptadecanoyl-CoA => Coenzyme A + 1,2-dianteisoheptadecanoyl-sn-glycerol 3-phosphate (14-methyl-hexadecanoyl, anteiso-C17) | cytosol | 2.3.1.51 | E2348C_RS17775 | -
anteisoheptadecanoyl-phosphatidate cytidylyltransferase | CTP + proton + 1,2-dianteisoheptadecanoyl-sn-glycerol 3-phosphate (14-methyl-hexadecanoyl, anteiso-C17) => CDP-1,2-dianteisoheptadecanoylglycerol (14-methyl-hexadecanoyl, anteiso-C17) + Diphosphate | cytosol | 2.7.7.41 | E2348C_RS00930 | -
anteisoheptadecanoyl-CDPdiacylglycerolsn-glycerol-3-phosphate 3-phosphatidyltransferase | CDP-1,2-dianteisoheptadecanoylglycerol (14-methyl-hexadecanoyl, anteiso-C17) + Glycerol 3-phosphate => CMP + proton + Phosphatidylglycerophosphate (14-methyl-hexadecanoyl, anteiso-C17) | cytosol | 2.7.8.5 | E2348C_RS10870 | -

Subsystem: Glycerophospholipid metabolism